One subsystem of P3_G6 (Mvgnu/glyclact), a genome-scale metabolic model of an organism or community that the file does not name: 6 reactions and 6 genes.
The model file names no subsystems; reactions are grouped by the subsystem or pathway that their identifiers have in BiGG, VMH, KEGG or MetaCyc, so a group may be only a fragment of its pathway.

reaction | equation | compartment | EC | gene rule | PMID
Isocitrate lyase | Isocitrate => Glyoxylate + Succinate | cytosol | 4.1.3.1 | ACHFPADA_00575 | -
Malate synthase | Acetyl-CoA + Glyoxylate + H2O => CoA + H+ + L-Malate | cytosol | 2.3.3.9 | ACHFPADA_00574 | -
Inorganic diphosphatase | H2O + Diphosphate => H+ + 2 Phosphate | cytosol | 3.6.1.1 | ACHFPADA_02063 or ACHFPADA_03079 | -
Inorganic triphosphatase | H2O + Inorganic triphosphate => H+ + Phosphate + Diphosphate | cytosol | 3.6.1.25 | ACHFPADA_03079 | -
Phosphoenolpyruvate carboxylase | CO2 + H2O + Phosphoenolpyruvate => H+ + Oxaloacetate + Phosphate | cytosol | 4.1.1.31 | ACHFPADA_02853 | -
Phosphoenolpyruvate carboxykinase | ATP + Oxaloacetate => ADP + CO2 + Phosphoenolpyruvate | cytosol | 4.1.1.49 | ACHFPADA_02874 | -

Subsystem: Anaplerotic Reactions